1631346.7 (emmamglass/ProbioticsAndWomensHealth): Folate biosynthesis
Organism: Rubeoparvulum massiliense
11 reactions and 12 genes.
The model file names no subsystems; reactions are grouped by the subsystem or pathway that their identifiers have in BiGG, VMH, KEGG or MetaCyc, so a group may be only a fragment of its pathway.
Gene identifiers with a prefix, such as vok:COSY_0643, appear to be sequence matches in KEGG and can belong to other species.

- H2O + GTP => 8-amino-2,12,12-trihydroxy-4,4a,5a,6,9,10,11,11a,12,12a-decahydro-[1,3,2]dioxaphosphinino[4',5':5,6]pyrano[3,2-g]pteridine 2-oxide + PPi + H+ in the cytosol. Molybdenum Cofactor Biosynthesis Protein 1 (EC 4.1.99.18), encoded by vok:COSY_0643 or aho:Ahos_1276 or pfo:Pfl01_4147 or anx:ACH33_14120.
- H2O + GTP => Formamidopyrimidine nucleoside triphosphate + H+ in the cytosol. Gtp 8,9-Hydrolase (EC 3.5.4.16), encoded by aamy:GFC30_2413 or fva:FV113G1_34140.
- H2O + Formamidopyrimidine nucleoside triphosphate <=> 2,5-Diaminopyrimidine nucleoside triphosphate + Formate + H+ in the cytosol. Formamidopyrimidine Nucleoside Triphosphate Amidohydrolase (EC 3.5.4.16), encoded by aamy:GFC30_2413 or fva:FV113G1_34140.
- 2,5-Diaminopyrimidine nucleoside triphosphate <=> 2,5-Diamino-6-(5'-triphosphoryl-3',4'-trihydroxy-2'-oxopentyl)- amino-4-oxopyrimidine in the cytosol. 2,5-Diaminopyrimidine Nucleoside Triphosphate Mutase (EC 3.5.4.16), encoded by aamy:GFC30_2413 or fva:FV113G1_34140.
- 2,5-Diamino-6-(5'-triphosphoryl-3',4'-trihydroxy-2'-oxopentyl)- amino-4-oxopyrimidine => H2O + 7,8-Dihydroneopterin 3'-triphosphate in the cytosol. 2-Amino-4-Hydroxy-6-(Erythro-1,2,3-Trihydroxypropyl) Dihydropteridine Triphosphate Hydrolase (EC 3.5.4.16), encoded by aamy:GFC30_2413 or fva:FV113G1_34140.
- 7,8-Dihydroneopterin 3'-triphosphate + 3 H2O => Dihydroneopterin + 3 Phosphate + 2 H+ in the cytosol. 2-Amino-4-Hydroxy-6-(Erythro-1,2,3-Trihydroxypropyl) Dihydropteridine Triphosphate Phosphohydrolase (Alkaline Optimum) (EC 3.1.3.1), encoded by llm:llmg_1854.
- Dihydroneopterin <=> Glycolaldehyde + 6-hydroxymethyl dihydropterin in the cytosol. Dihydroneopterin Aldolase (EC 4.1.2.25), encoded by gmc:GY4MC1_0074.
- 6-hydroxymethyl dihydropterin + ABEE <=> H2O + Dihydropteroate in the cytosol. 2-Amino-4-hydroxy-6-hydroxymethyl-7,8-dihydropteridine:4- (EC 2.5.1.15), encoded by tum:CBW65_07895.
- ATP + L-Glutamate + Dihydropteroate => ADP + Phosphate + H+ + Dihydrofolate in the cytosol. 7,8-dihydrofolate synthetase (EC 6.3.2.12, 6.3.2.17), encoded by bmyc:DJ92_1554.
- ATP + 6-hydroxymethyl dihydropterin <=> AMP + 2 H+ + 2-Amino-4-hydroxy-6-hydroxymethyl-7-8-dihydropteridinediphosphate in the cytosol. 2-amino-4-hydroxy-6-hydroxymethyldihydropteridine diphosphokinase (EC 2.7.6.3), encoded by anm:GFC28_2602 or mok:Metok_0332.
- ABEE + 2-Amino-4-hydroxy-6-hydroxymethyl-7-8-dihydropteridinediphosphate => Dihydropteroate + PPi in the cytosol. (2-amino-4-hydroxy-7,8-dihydropteridin-6-yl)methyl-diphosphate:4-aminobenzoate 2-amino-4-hydroxydihydropteridine-6-methenyltransferase (EC 2.5.1.15), encoded by tum:CBW65_07895.